One subsystem of Path2Models BMID000000141507, a genome-scale metabolic model of Sulfolobus islandicus (strain M.16.4 / Kamchatka #3): 3 reactions and 15 genes.
The model assigns no subsystems; reactions are grouped by the KEGG pathway of their KEGG reaction, so a group may be only a fragment of its pathway. Arrows are two-way because the pipeline did not curate directions.

reaction | equation | compartment | EC | gene rule | PMID
butanoyl-CoA:acetyl-CoA C-butanoyltransferase | CoA + 3-oxohexanoyl-CoA <=> acetyl-CoA(4-) + butanoyl-CoA | intracellular | 2.3.1.155, 2.3.1.16, 2.3.1.9 | M164_RS00950 or M164_RS01510 or M164_RS03460 or M164_RS03465 or M164_RS04175 or M164_RS12190 or M164_RS13335 | -
Palmitoyl-CoA hydrolase | H2O + palmitoyl-CoA <=> H(+) + palmitate + CoA | intracellular | 3.1.2.2, 3.1.2.22 | M164_RS11515 | -
(S)-Hydroxydecanoyl-CoA hydro-lyase | H2O + trans-dec-2-enoyl-CoA <=> (S)-3-hydroxydecanoyl-CoA | intracellular | 4.2.1.17, 4.2.1.74 | MetaCyc_GI01_436_MONOMER or MetaCyc_GI01_786_MONOMER or MetaCyc_GI01_889_MONOMER or MetaCyc_GI01_1522_MONOMER or MetaCyc_GI01_2153_MONOMER or MetaCyc_GI01_2763_MONOMER or MetaCyc_GI01_2764_MONOMER | -

Genes: M164_RS00950, M164_RS01510, M164_RS03460, M164_RS03465, M164_RS04175, M164_RS12190, M164_RS13335, M164_RS11515, MetaCyc_GI01_436_MONOMER, MetaCyc_GI01_786_MONOMER, MetaCyc_GI01_889_MONOMER, MetaCyc_GI01_1522_MONOMER, MetaCyc_GI01_2153_MONOMER, MetaCyc_GI01_2763_MONOMER, MetaCyc_GI01_2764_MONOMER

Subsystem: Fatty acid elongation